A KEGG organism pathway
Organism: Ochrobactrum sp. EEELCW01 (Prokaryotes > Bacteria > Alphaproteobacteria > Ochrobactrum)
Genes are placed on KEGG's reference pathway by orthology. The organism may not use every step.
Only part of this genome's gene assignments is listed here.

Reactions:
* Indole-3-acetaldehyde => Indole-3-acetate. Indole-3-acetaldehyde + NAD+ + H2O <=> Indole-3-acetate + NADH + H+ (R02678, EC 1.2.1.3). Catalysed by aldehyde dehydrogenase (NAD+): GTN27_09870, GTN27_16515, GTN27_20605.
* 2-Oxoadipate => Glutaryl-CoA. 2-Oxoadipate + CoA + NAD+ <=> Glutaryl-CoA + CO2 + NADH + H+ (R01933, EC 1.2.1.-). Catalysed by dihydrolipoyl dehydrogenase: lpdA (GTN27_06455), GTN27_11625, lpdA (GTN27_17615); 2-oxoglutarate dehydrogenase E2 component (dihydrolipoamide succinyltransferase): odhB (GTN27_11645).
* Glutaryl-CoA => Crotonoyl-CoA. Glutaryl-CoA + Electron-transferring flavoprotein <=> Crotonoyl-CoA + Reduced electron-transferring flavoprotein + CO2 (R02488, EC 1.3.8.6). Catalysed by glutaryl-CoA dehydrogenase: GTN27_05875.
* Crotonoyl-CoA => (S)-3-Hydroxybutanoyl-CoA. (S)-3-Hydroxybutanoyl-CoA <=> Crotonoyl-CoA + H2O (R03026, EC 4.2.1.17). Catalysed by enoyl-CoA hydratase: GTN27_12640; 3-hydroxyacyl-CoA dehydrogenase / enoyl-CoA hydratase / 3-hydroxybutyryl-CoA epimerase: GTN27_15000.
* (S)-3-Hydroxybutanoyl-CoA => Acetoacetyl-CoA. (S)-3-Hydroxybutanoyl-CoA + NAD+ <=> Acetoacetyl-CoA + NADH + H+ (R01975, EC 1.1.1.35). Catalysed by 3-hydroxyacyl-CoA dehydrogenase / enoyl-CoA hydratase / 3-hydroxybutyryl-CoA epimerase: GTN27_15000.
* Acetoacetyl-CoA => Acetyl-CoA. 2 Acetyl-CoA <=> CoA + Acetoacetyl-CoA (R00238, EC 2.3.1.9). Catalysed by acetyl-CoA C-acetyltransferase: GTN27_10615, GTN27_14995, GTN27_19205.
* 5-Hydroxyindoleacetaldehyde => 5-Hydroxyindoleacetate. 5-Hydroxyindoleacetaldehyde + NAD+ + H2O <=> 5-Hydroxyindoleacetate + H+ + NADH (R04903, EC 1.2.1.3). Catalysed by aldehyde dehydrogenase (NAD+): GTN27_09870, GTN27_16515, GTN27_20605.

The pathway described above: Tryptophan metabolism - Ochrobactrum sp. EEELCW01
KEGG pathway ocl00380
Class: Metabolism > Amino acid metabolism
